Biosynthesis of nucleotide sugars - Pseudobdellovibrio exovorus
KEGG pathway bex01250
Organism: Pseudobdellovibrio exovorus (Prokaryotes > Bacteria > Bdellovibrionota > Pseudobdellovibrio)
Projected from a reference pathway through KEGG orthologs, so not all of it need apply to this organism.
Only part of this genome's gene assignments is listed here.
Class: Pathway map

UDP-MurNAc biosynthesis, Fru-6P => UDP-MurNAc (module M00995, complete in this genome)
1. D-Fructose 6-phosphate => D-Glucosamine 6-phosphate. L-Glutamine + D-Fructose 6-phosphate <=> L-Glutamate + D-Glucosamine 6-phosphate (R00768, EC 2.6.1.16). Catalysed by glutamine---fructose-6-phosphate transaminase (isomerizing): A11Q_2161.
2. D-Glucosamine 6-phosphate => alpha-D-Glucosamine 1-phosphate. alpha-D-Glucosamine 1-phosphate <=> D-Glucosamine 6-phosphate (R02060, EC 5.4.2.10). Catalysed by phosphoglucosamine mutase: A11Q_1370.
3. alpha-D-Glucosamine 1-phosphate => N-Acetyl-alpha-D-glucosamine 1-phosphate. Acetyl-CoA + alpha-D-Glucosamine 1-phosphate <=> CoA + N-Acetyl-alpha-D-glucosamine 1-phosphate (R05332, EC 2.3.1.157). Catalysed by bifunctional UDP-N-acetylglucosamine pyrophosphorylase / glucosamine-1-phosphate N-acetyltransferase: A11Q_2162.
4. N-Acetyl-alpha-D-glucosamine 1-phosphate => UDP-N-acetyl-alpha-D-glucosamine. UTP + N-Acetyl-alpha-D-glucosamine 1-phosphate <=> Diphosphate + UDP-N-acetyl-alpha-D-glucosamine (R00416, EC 2.7.7.23). Catalysed by bifunctional UDP-N-acetylglucosamine pyrophosphorylase / glucosamine-1-phosphate N-acetyltransferase: A11Q_2162.
5. UDP-N-acetyl-alpha-D-glucosamine => UDP-N-acetyl-3-(1-carboxyvinyl)-D-glucosamine. Phosphoenolpyruvate + UDP-N-acetyl-alpha-D-glucosamine <=> UDP-N-acetyl-3-(1-carboxyvinyl)-D-glucosamine + Orthophosphate (R00660, EC 2.5.1.7). Catalysed by UDP-N-acetylglucosamine 1-carboxyvinyltransferase: A11Q_85.
6. UDP-N-acetyl-3-(1-carboxyvinyl)-D-glucosamine => UDP-N-acetylmuramate. UDP-N-acetylmuramate + NAD+ <=> UDP-N-acetyl-3-(1-carboxyvinyl)-D-glucosamine + NADH + H+ (R03191, EC 1.3.1.98). Catalysed by UDP-N-acetylmuramate dehydrogenase: A11Q_2011. Alternatively: UDP-N-acetylmuramate + NADP+ <=> UDP-N-acetyl-3-(1-carboxyvinyl)-D-glucosamine + NADPH + H+ (R03192, EC 1.3.1.98). Catalysed by UDP-N-acetylmuramate dehydrogenase: A11Q_2011.

CMP-KDO biosynthesis, ribulose-5P => CMP-KDO (module M00063, complete in this genome)
1. D-Ribulose 5-phosphate => D-Arabinose 5-phosphate. D-Arabinose 5-phosphate <=> D-Ribulose 5-phosphate (R01530, EC 5.3.1.13). Catalysed by arabinose-5-phosphate isomerase: A11Q_723.
2. D-Arabinose 5-phosphate => 3-Deoxy-D-manno-octulosonate 8-phosphate. 3-Deoxy-D-manno-octulosonate 8-phosphate + Orthophosphate <=> Phosphoenolpyruvate + D-Arabinose 5-phosphate + H2O (R03254, EC 2.5.1.55). Catalysed by 2-dehydro-3-deoxyphosphooctonate aldolase (KDO 8-P synthase): A11Q_1880.
3. 3-Deoxy-D-manno-octulosonate 8-phosphate => 3-Deoxy-D-manno-octulosonate. 3-Deoxy-D-manno-octulosonate 8-phosphate + H2O <=> 3-Deoxy-D-manno-octulosonate + Orthophosphate (R03350, EC 3.1.3.45). Catalysed by 3-deoxy-D-manno-octulosonate 8-phosphate phosphatase (KDO 8-P phosphatase): A11Q_724.
4. 3-Deoxy-D-manno-octulosonate => CMP-3-deoxy-D-manno-octulosonate. CTP + 3-Deoxy-D-manno-octulosonate <=> Diphosphate + CMP-3-deoxy-D-manno-octulosonate (R03351, EC 2.7.7.38). Catalysed by 3-deoxy-manno-octulosonate cytidylyltransferase (CMP-KDO synthetase): A11Q_721.

UDP-Glc biosynthesis, Glc => UDP-Glc (module M00549, complete in this genome)
1. alpha-D-Glucose => alpha-D-Glucose 6-phosphate. ATP + alpha-D-Glucose <=> ADP + alpha-D-Glucose 6-phosphate (R01786, EC 2.7.1.2). Catalysed by glucokinase: A11Q_286.
2. alpha-D-Glucose 6-phosphate => D-Glucose 1-phosphate. D-Glucose 1-phosphate <=> alpha-D-Glucose 6-phosphate (R00959, EC 5.4.2.2). Catalysed by phosphomannomutase / phosphoglucomutase: A11Q_11.
3. D-Glucose 1-phosphate => UDP-glucose. UTP + D-Glucose 1-phosphate <=> Diphosphate + UDP-glucose (R00289, EC 2.7.7.9). Catalysed by UTP--glucose-1-phosphate uridylyltransferase: A11Q_1482.

GDP-Man biosynthesis, Fru-6P => GDP-Man (module M01000, complete in this genome)
1. D-Fructose 6-phosphate <=> D-Mannose 6-phosphate. D-Mannose 6-phosphate <=> D-Fructose 6-phosphate (R00772, EC 5.3.1.8). Catalysed by mannose-1-phosphate guanylyltransferase / mannose-6-phosphate isomerase: A11Q_1486.
2. D-Mannose 6-phosphate <=> D-Mannose 1-phosphate (R01818, EC 5.4.2.8). Catalysed by phosphomannomutase / phosphoglucomutase: A11Q_11.
3. D-Mannose 1-phosphate => GDP-mannose. GTP + D-Mannose 1-phosphate <=> Diphosphate + GDP-mannose (R00885, EC 2.7.7.13). Catalysed by mannose-1-phosphate guanylyltransferase: A11Q_151; mannose-1-phosphate guanylyltransferase / mannose-6-phosphate isomerase: A11Q_1486.

ADP-LDmanHep biosynthesis, sedoheptulose-7P => ADP-LDmanHep (module M00064, partly present)
1. Sedoheptulose 7-phosphate => D-glycero-beta-D-manno-Heptose 7-phosphate. Reaction R05645.
2. D-glycero-beta-D-manno-Heptose 7-phosphate => D-glycero-beta-D-manno-Heptose 1,7-bisphosphate. ATP + D-glycero-beta-D-manno-Heptose 7-phosphate <=> ADP + D-glycero-beta-D-manno-Heptose 1,7-bisphosphate (R05646, EC 2.7.1.167). Catalysed by D-glycero-beta-D-manno-heptose-7-phosphate kinase: A11Q_679.
3. D-glycero-beta-D-manno-Heptose 1,7-bisphosphate => D-glycero-beta-D-manno-Heptose 1-phosphate. Reaction R05647.
4. D-glycero-beta-D-manno-Heptose 1-phosphate => ADP-D-glycero-beta-D-manno-heptose. ATP + D-glycero-beta-D-manno-Heptose 1-phosphate <=> Diphosphate + ADP-D-glycero-beta-D-manno-heptose (R05644, EC 2.7.7.70). Catalysed by D-glycero-beta-D-manno-heptose 1-phosphate adenylyltransferase: A11Q_2056.
5. ADP-D-glycero-beta-D-manno-heptose <=> ADP-L-glycero-beta-D-manno-heptose (R05176, EC 5.1.3.20). Catalysed by ADP-L-glycero-D-manno-heptose 6-epimerase: A11Q_2246.

dTDP-D-Fuc4NAc biosynthesis, Glc-1P => dTDP-D-Fuc4NAc (module M01025, partly present)
1. D-Glucose 1-phosphate => dTDP-glucose. dTTP + D-Glucose 1-phosphate <=> Diphosphate + dTDP-glucose (R02328, EC 2.7.7.24). Catalysed by glucose-1-phosphate thymidylyltransferase: A11Q_1475.
2. dTDP-glucose => dTDP-4-oxo-6-deoxy-D-glucose. dTDP-glucose <=> dTDP-4-oxo-6-deoxy-D-glucose + H2O (R06513, EC 4.2.1.46). Catalysed by dTDP-glucose 4,6-dehydratase: A11Q_1476.
3. dTDP-4-oxo-6-deoxy-D-glucose => dTDP-4-amino-4,6-dideoxy-D-galactose. dTDP-4-amino-4,6-dideoxy-D-galactose + 2-Oxoglutarate <=> dTDP-4-oxo-6-deoxy-D-glucose + L-Glutamate (R04438, EC 2.6.1.59). Catalysed by dTDP-4-amino-4,6-dideoxygalactose transaminase: A11Q_1474.
4. dTDP-4-amino-4,6-dideoxy-D-galactose => dTDP-4-acetamido-4,6-dideoxy-alpha-D-galactose. Reaction R10142.

UDP-Xyl/L-Ara biosynthesis, UDP-Glc => UDP-Xyl => UDP-L-Ala (module M00997, partly present)
1. UDP-glucose => UDP-glucuronate. UDP-glucose + H2O + 2 NAD+ <=> UDP-glucuronate + 2 NADH + 2 H+ (R00286, EC 1.1.1.22). Catalysed by UDPglucose 6-dehydrogenase: A11Q_1477.
2. UDP-glucuronate => UDP-D-xylose. UDP-glucuronate <=> UDP-D-xylose + CO2 (R01384, EC 4.1.1.35). Catalysed by UDP-glucuronate decarboxylase: A11Q_1478.
3. UDP-D-xylose <=> UDP-L-arabinose. Reaction R01473.

UDP-MurNAc biosynthesis, anhMurNAc => UDP-MurNAc (module M00996, partly present)
1. 1,6-Anhydro-N-acetyl-beta-muramate => N-Acetylmuramic acid 6-phosphate. ATP + 1,6-Anhydro-N-acetyl-beta-muramate + H2O <=> ADP + N-Acetylmuramic acid 6-phosphate (R12755, EC 2.7.1.170). Catalysed by anhydro-N-acetylmuramic acid kinase: A11Q_150.
2. N-Acetylmuramic acid 6-phosphate => N-Acetylmuramate. Reaction R11785.
3. N-Acetylmuramate => N-Acetylmuramic acid alpha-1-phosphate. N-Acetylmuramate + ATP <=> N-Acetylmuramic acid alpha-1-phosphate + ADP (R11024, EC 2.7.1.221). Catalysed by N-acetylmuramate 1-kinase: A11Q_152.
4. N-Acetylmuramic acid alpha-1-phosphate => UDP-N-acetylmuramate. Reaction R11025.

Further reactions
  UDP-N-acetyl-alpha-D-glucosamine => UDP-2-acetamido-4-dehydro-2,6-dideoxyglucose. UDP-N-acetyl-alpha-D-glucosamine <=> UDP-2-acetamido-4-dehydro-2,6-dideoxyglucose + H2O (R10266, EC 4.2.1.135). Catalysed by UDP-N-acetylglucosamine 4,6-dehydratase: A11Q_1460.
  UDP-2-acetamido-2-deoxy-alpha-D-ribo-hex-3-uluronate => UDP-2-acetamido-3-amino-2,3-dideoxy-alpha-D-glucuronate. UDP-2-acetamido-2-deoxy-alpha-D-ribo-hex-3-uluronate + L-Glutamate <=> UDP-2-acetamido-3-amino-2,3-dideoxy-alpha-D-glucuronate + 2-Oxoglutarate (R10141, EC 2.6.1.98). Catalysed by UDP-2-acetamido-2-deoxy-ribo-hexuluronate aminotransferase: A11Q_1879.
  D-glycero-alpha-D-manno-Heptose 7-phosphate => D-glycero-alpha-D-manno-Heptose 1,7-bisphosphate. D-glycero-alpha-D-manno-Heptose 7-phosphate + ATP <=> D-glycero-alpha-D-manno-Heptose 1,7-bisphosphate + ADP (R09770, EC 2.7.1.168). Catalysed by D-glycero-alpha-D-manno-heptose-7-phosphate kinase: A11Q_821.
  UDP-glucose <=> UDP-alpha-D-galactose (R00291, EC 5.1.3.2). Catalysed by UDP-glucose 4-epimerase: A11Q_1459.
  alpha-D-Glucose 6-phosphate <=> D-Fructose 6-phosphate (R13199, EC 5.3.1.9). Catalysed by glucose-6-phosphate isomerase: A11Q_1773.
  N-Acetyl-D-glucosamine => N-Acetyl-alpha-D-glucosamine 1-phosphate. N-Acetyl-D-glucosamine + ATP <=> N-Acetyl-alpha-D-glucosamine 1-phosphate + ADP (R08968, EC 2.7.1.162, 2.7.1.-). Catalysed by N-acetylmuramate 1-kinase: A11Q_152.

Modules complete in this genome
  CMP-KDO biosynthesis, ribulose-5P => CMP-KDO (M00063)
  UDP-Glc biosynthesis, Glc => UDP-Glc (M00549)
  UDP-GlcNAc biosynthesis, prokaryotes, Fru-6P => UDP-GlcNAc (M00909)
  UDP-MurNAc biosynthesis, Fru-6P => UDP-MurNAc (M00995)
  GDP-Man biosynthesis, Fru-6P => GDP-Man (M01000)
